Path2Models BMID000000141408: Taurine and hypotaurine metabolism
Organism: Thioalkalimicrobium cyclicum (strain DSM 14477 / JCM 11371 / ALM1)
1 reaction and 4 genes.
The model assigns no subsystems; reactions are grouped by the KEGG pathway of their KEGG reaction, so a group may be only a fragment of its pathway. Arrows are two-way because the pipeline did not curate directions.

reaction | equation | compartment | EC | gene rule | PMID
MNXR32818_i: L-glutamate:NAD+ oxidoreductase (deaminating) | H2O + NAD(+) + L-glutamate <-> H(+) + NADH(2-) + NH4(+) + 2-oxoglutarate | intracellular | 1.4.1.2, 1.4.1.3, 1.4.1.4 | Thicy_0254 or Thicy_0252 or Thicy_0253 or Thicy_1437 | -